pyrimidine deoxyribonucleosides salvage in an organism or community that the file does not name
Subsystem of bin_066 (David-Lee86/min-com-choc), a genome-scale metabolic model of an organism or community that the file does not name. It holds 5 reactions and 1 gene.

1. ATP:deoxycitidine 5'-phosphotransferase
   2'-deoxycytidine + a nucleoside triphosphate -> dCMP + a nucleoside diphosphate + H+  (cytosol)

2. ATP:thymidine 5'-phosphotransferase
   thymidine + ATP -> H+ + dTMP + ADP  (cytosol)
   Genes: bin_066_contig24_90281_90853_-

3. Deoxycytidine aminohydrolase
   H+ + H2O + 2'-deoxycytidine -> 2'-deoxyuridine + ammonium  (cytosol)

4. ATP:deoxyuridine 5'-phosphotransferase
   2'-deoxyuridine + ATP -> H+ + dUMP + ADP  (cytosol)
   Genes: bin_066_contig24_90281_90853_-

5. 5,10-Methylenetetrahydrofolate:dUMP C-methyltransferase
   a 5,10-methylenetetrahydrofolate + dUMP -> dTMP + a 7,8-dihydrofolate  (cytosol)